One subsystem of Lactobacillus siliginis strain DSM 22696 (Tjmoutinho/Lactobacillus), a genome-scale metabolic model of Furfurilactobacillus siliginis: 3 reactions.
The model file names no subsystems; reactions are grouped by the subsystem or pathway that their identifiers have in BiGG, VMH, KEGG or MetaCyc, so a group may be only a fragment of its pathway.

- L-2-Amino-6-oxopimelate => H2O + H+ + tetrahydrodipicolinate in the cytosol. rxn03012 (EC 3.5.99.-), no gene assigned.
- ATP + meso-2,6-Diaminopimelate + UDP-N-acetylmuramoyl-L-alanyl-D-glutamate => ADP + Phosphate + H+ + UDP-N-acetylmuramoyl-L-alanyl-D-gamma-glutamyl-meso-2-6-diaminopimelate in the cytosol. UDP-N-acetylmuramoyl-L-alanyl-D-glutamate:(L)-meso-2,6-diaminoheptanedioate gamma-ligase (ADP-forming) (EC 6.3.2.13), no gene assigned.
- ATP + Ala-Ala + UDP-N-acetylmuramoyl-L-alanyl-D-gamma-glutamyl-meso-2-6-diaminopimelate => ADP + Phosphate + H+ + UDP-N-acetylmuramoyl-L-alanyl-D-glutamyl-6-carboxy-L-lysyl-D-alanyl- D-alanine in the cytosol. UDP-N-acetylmuramoyl-L-alanyl-D-glutamyl-meso-2,6-diaminoheptanedioate:D-alanyl-D-alanine ligase(ADP-forming) (EC 6.3.2.10, 6.3.2.15), no gene assigned.

Subsystem: Lysine biosynthesis